Valine, Leucine, and Isoleucine Metabolism in Mycobacterium tuberculosis
Subsystem of Mycobacterium tuberculosis-GEM_v2.0 (guisantagui/thesisRepo), a genome-scale metabolic model of Mycobacterium tuberculosis. It holds 20 reactions and 26 genes.

1. Isoleucine transaminase (ILETA), EC 2.6.1.42
   2-Oxoglutarate + L-Isoleucine ⇌ L-Glutamate + (S)-3-Methyl-2-oxopentanoate  (cytoplasm)
   Genes: ilvE

2. Leucine transaminase (LEUTA), EC 2.6.1.42, 2.6.1.6, 2.6.1.67
   2-Oxoglutarate + L-Leucine ⇌ L-Glutamate + 4-Methyl-2-oxopentanoate  (cytoplasm)
   Genes: ilvE

3. Valine transaminase (VALTA), EC 2.6.1.42, 2.6.1.6
   2-Oxoglutarate + L-Valine ⇌ L-Glutamate + 3-Methyl-2-oxobutanoate  (cytoplasm)
   Genes: ilvE

4. 2-isopropylmalate synthase (IPPS), EC 2.3.3.13
   H2O + Acetyl-CoA + 3-Methyl-2-oxobutanoate → H+ + CoA + 3-Carboxy-3-hydroxy-4-methylpentanoate  (cytoplasm)
   Genes: leuA

5. 2-isopropylmalate hydratase (IPPMIb), EC 4.2.1.33
   H2O + 2-Isopropylmaleate ⇌ 3-Carboxy-3-hydroxy-4-methylpentanoate  (cytoplasm)
   Genes: leuC and leuD

6. Valine-pyruvate aminotransferase (VPAMTr), EC 2.6.1.66
   L-Alanine + 3-Methyl-2-oxobutanoate ⇌ Pyruvate + L-Valine  (cytoplasm)
   Genes: aspB

7. 2-aceto-2-hydroxybutanoate synthase (ACHBS), EC 2.2.1.6
   H+ + Pyruvate + 2-Oxobutanoate → CO2 CO2 + (S)-2-Aceto-2-hydroxybutanoate  (cytoplasm)
   Genes: ilvB1 or (ilvB2 and ilvN)

8. Ketol-acid reductoisomerase (2-Acetolactate) (KARA2), EC 1.1.1.86
   H+ + NADPH + (S)-2-Aceto-2-hydroxybutanoate → NADP+ + (R)-2,3-Dihydroxy-3-methylpentanoate  (cytoplasm)
   Genes: ilvC

9. Dihydroxy-acid dehydratase (2,3-dihydroxy-3-methylpentanoate) (DHAD2), EC 4.2.1.9
   (R)-2,3-Dihydroxy-3-methylpentanoate → H2O + (S)-3-Methyl-2-oxopentanoate  (cytoplasm)
   Genes: ilvD

10. Acetolactate synthase (ACLS), EC 2.2.1.6
   H+ + 2 Pyruvate → CO2 CO2 + (S)-2-Acetolactate  (cytoplasm)
   Genes: (ilvN and ilvB1) or ilvG or ilvX

11. Ketol-acid reductoisomerase (2,3-dihydroxy-3-methylbutanoate) (KARA1), EC 1.1.1.86, 1.1.1.383
   H+ + NADPH + (S)-2-Acetolactate → NADP+ + (R)-2,3-Dihydroxy-3-methylbutanoate  (cytoplasm)
   Genes: ilvC

12. Dihydroxy-acid dehydratase (2,3-dihydroxy-3-methylbutanoate) (DHAD1), EC 4.2.1.9
   (R)-2,3-Dihydroxy-3-methylbutanoate → H2O + 3-Methyl-2-oxobutanoate  (cytoplasm)
   Genes: ilvD

13. 3-isopropylmalate dehydrogenase (IPMD), EC 1.1.1.85
   NAD+ + 3-Carboxy-2-hydroxy-4-methylpentanoate → H+ + NADH + 3-Carboxy-4-methyl-2-oxopentanoate  (cytoplasm)
   Genes: leuB

14. 2-Oxo-4-methyl-3-carboxypentanoate decarboxylation (OMCDC), EC 1.1.1.85
   H+ + 3-Carboxy-4-methyl-2-oxopentanoate → CO2 CO2 + 4-Methyl-2-oxopentanoate  (cytoplasm)

15. 3-isopropylmalate dehydratase (IPPMIa), EC 4.2.1.33
   3-Carboxy-2-hydroxy-4-methylpentanoate ⇌ H2O + 2-Isopropylmaleate  (cytoplasm)
   Genes: leuC and leuD

16. 3-hydroxyacyl-CoA dehydratase (3-hydroxyisobutyryl-CoA) (mitochondria) (ECOAH12), EC 4.2.1.17
   H2O + 2-Methylprop-2-enoyl-CoA → (S)-3-Hydroxyisobutyryl-CoA  (cytoplasm)
   Genes: echA8 or echA6 or echA14 or echA12 or echA21

17. 3-hydroxyisobutyryl-CoA hydrolase (3HBCOAHL), EC 3.1.2.4
   H2O + (S)-3-Hydroxyisobutyryl-CoA → H+ + CoA + 3-Hydroxy-2-methylpropanoate  (cytoplasm)
   Genes: echA9

18. 2 Methylprop 2 enoyl CoA  2 Methylbut 2 enoyl CoA (ECOAH9ir), EC 4.2.1.17
   H2O + Trans-2-Methylbut-2-enoyl-CoA → (S)-3-Hydroxy-2-methylbutyryl-CoA  (cytoplasm)
   Genes: echA8 or echA6 or echA14 or echA12 or echA21

19. 3 hydroxyacyl CoA dehydrogenase  2 Methylacetoacetyl CoA (HACD9), EC 1.1.1.35, 1.1.1.178
   NAD+ + (S)-3-Hydroxy-2-methylbutyryl-CoA → H+ + NADH + 2-Methyl-3-acetoacetyl-CoA  (cytoplasm)
   Genes: echA21 or Rv1144

20. 2-Methylacetyl-CoA thiolase (MACCOAT), EC 2.3.1.9, 2.3.1.16
   CoA + 2-Methyl-3-acetoacetyl-CoA ⇌ Propanoyl-CoA + Acetyl-CoA  (cytoplasm)
   Genes: Rv1135A or fadA2 or fadA4 or fadA6 or fadA3 or Rv0859

Genes: ilvB1, ilvB2, ilvN, ilvG, ilvX, ilvD, ilvE, leuB, leuC, leuD, leuA, ilvC, Rv1135A, fadA2, fadA4, fadA6, fadA3, Rv0859, echA8, echA6, echA14, echA12, echA21, echA9, Rv1144, aspB